272563.120 (emmamglass/PATHGENN): Sulfur metabolism
Organism: Clostridioides difficile 630
5 reactions and 7 genes.
The model file names no subsystems; reactions are grouped by the subsystem or pathway that their identifiers have in BiGG, VMH, KEGG or MetaCyc, so a group may be only a fragment of its pathway.
The model names genes by KEGG entries, such as vfi:VF_A0081. These are probably homologs, not this organism's own genes.

reaction | equation | compartment | EC | gene rule | PMID
dimethyl sulfide:menaquinone oxidoreductase | Methyl sulfide + H2O + mql7 <-> DMSO + Menaquinol | cytosol | 1.8.5.3 | vfi:VF_A0081 or dal:Dalk_4207 | -
3'-Phospho-5'-Adenylyl Sulfate 3'-Phosphohydrolase | H2O + 3-phosphoadenylylsulfate -> Phosphate + APS | cytosol | 3.1.3.7 | pdf:CD630DERM_13110 or oho:Oweho_1258 | -
alkanesulfonate, reduced-FMN:oxygen oxidoreductase | Alkanesulfonate + O2 + FMNH2 <-> H2O + FMN + Sulfite + RCHO | cytosol | 1.14.14.5 | pam:PANA_1376 | -
Phosphoadenylyl-Sulfate Reductase (Thioredoxin) | 3-phosphoadenylylsulfate + trdrd <-> Adenosine 3-5-bisphosphate + H+ + Sulfite + trdox | cytosol | 1.8.4.8 | mif:Metin_0436 | -
thiosulfate:cyanide sulfurtranserase | HCN + H2S2O3 <-> Thiocyanate + H+ + Sulfite | cytosol | 2.8.1.1 | cdf:CD630_15350 | -

Genes: vfi:VF_A0081, dal:Dalk_4207, pdf:CD630DERM_13110, oho:Oweho_1258, pam:PANA_1376, mif:Metin_0436, cdf:CD630_15350